Pathway: Biosynthesis of secondary metabolites - Klebsiella pneumoniae 34618 (part 3 of 3)
KEGG pathway kpnu01110
Organism: Klebsiella pneumoniae 34618 (Prokaryotes > Bacteria > Enterobacteria > Klebsiella)
Projected from a reference pathway through KEGG orthologs, so not all of it need apply to this organism.

Further reactions
* S-Adenosylmethioninamine + Putrescine <=> Spermidine. S-Adenosylmethioninamine + Putrescine <=> 5'-Methylthioadenosine + Spermidine (R01920, EC 2.5.1.16). Catalysed by spermidine synthase: LI86_22090.
* sn-Glycerol 3-phosphate <=> Glycerone phosphate. sn-Glycerol 3-phosphate + NAD+ <=> Glycerone phosphate + NADH + H+ (R00842, EC 1.1.1.94). Catalysed by glycerol-3-phosphate dehydrogenase (NAD(P)+): LI86_00805.
* sn-Glycerol 3-phosphate <=> Glycerone phosphate. sn-Glycerol 3-phosphate + NADP+ <=> Glycerone phosphate + NADPH + H+ (R00844, EC 1.1.1.94). Catalysed by glycerol-3-phosphate dehydrogenase (NAD(P)+): LI86_00805.
* sn-Glycerol 3-phosphate <=> Glycerone phosphate. sn-Glycerol 3-phosphate + FAD <=> Glycerone phosphate + FADH2 (R00848, EC 1.1.5.3). Catalysed by glycerol-3-phosphate dehydrogenase: glpD (LI86_01660), LI86_07845; glycerol-3-phosphate dehydrogenase subunit B: LI86_07840; glycerol-3-phosphate dehydrogenase subunit C: glpC (LI86_07835).
* sn-Glycerol 3-phosphate <=> 1-Acyl-sn-glycerol 3-phosphate. sn-Glycerol 3-phosphate + Acyl-CoA <=> 1-Acyl-sn-glycerol 3-phosphate + CoA (R00851, EC 2.3.1.15). Catalysed by glycerol-3-phosphate O-acyltransferase: LI86_25105.
* sn-Glycerol 3-phosphate <=> 1-Acyl-sn-glycerol 3-phosphate. Acyl phosphate + sn-Glycerol 3-phosphate <=> 1-Acyl-sn-glycerol 3-phosphate + Orthophosphate (R12241, EC 2.3.1.275). Catalysed by acyl phosphate:glycerol-3-phosphate acyltransferase: LI86_03460.
* D-Ribulose 5-phosphate <=> D-Xylulose 5-phosphate (R01529, EC 5.1.3.1). Catalysed by ribulose-phosphate 3-epimerase: LI86_01840.
* 2-Polyprenyl-6-methoxyphenol <=> 2-Polyprenyl-6-methoxy-1,4-benzoquinone. 2-Polyprenyl-6-methoxyphenol + Oxygen <=> 2-Polyprenyl-6-methoxy-1,4-benzoquinone + H2O (R08773, EC 1.14.13.-). Catalysed by 2-octaprenyl-6-methoxyphenol hydroxylase: LI86_04390.
* 2-Polyprenyl-6-methoxy-1,4-benzoquinone <=> 2-Polyprenyl-3-methyl-6-methoxy-1,4-benzoquinone. 2-Polyprenyl-6-methoxy-1,4-benzoquinone + S-Adenosyl-L-methionine <=> 2-Polyprenyl-3-methyl-6-methoxy-1,4-benzoquinone + S-Adenosyl-L-homocysteine (R08774). Catalysed by demethylmenaquinone methyltransferase / 2-methoxy-6-polyprenyl-1,4-benzoquinol methylase: ubiE.
* 2-Polyprenyl-3-methyl-6-methoxy-1,4-benzoquinone <=> 2-Polyprenyl-3-methyl-5-hydroxy-6-methoxy-1,4-benzoquinone. 2-Polyprenyl-3-methyl-6-methoxy-1,4-benzoquinone + Reduced acceptor + Oxygen <=> 2-Polyprenyl-3-methyl-5-hydroxy-6-methoxy-1,4-benzoquinone + Acceptor + H2O (R08775, EC 1.14.13.-). Catalysed by 3-demethoxyubiquinol 3-hydroxylase: ubiF.
* D-Fructose 6-phosphate <=> D-Fructose 1,6-bisphosphate. ATP + D-Fructose 6-phosphate <=> ADP + D-Fructose 1,6-bisphosphate (R00756, EC 2.7.1.11). Catalysed by 6-phosphofructokinase 1: LI86_26175, LI86_26330; 6-phosphofructokinase 2: LI86_10430.
* D-Fructose 1,6-bisphosphate <=> Glycerone phosphate + D-Glyceraldehyde 3-phosphate (R01068, EC 4.1.2.13). Catalysed by fructose-bisphosphate aldolase, class II: LI86_04325, LI86_20870, LI86_26315; fructose-bisphosphate aldolase, class I: LI86_08360.
* D-Glyceraldehyde 3-phosphate <=> Glycerone phosphate (R01015, EC 5.3.1.1). Catalysed by triosephosphate isomerase (TIM): LI86_00540.
* D-Glyceraldehyde 3-phosphate <=> 3-Phospho-D-glyceroyl phosphate. D-Glyceraldehyde 3-phosphate + Orthophosphate + NAD+ <=> 3-Phospho-D-glyceroyl phosphate + NADH + H+ (R01061, EC 1.2.1.12). Catalysed by glyceraldehyde 3-phosphate dehydrogenase (phosphorylating): LI86_12930, LI86_14105, LI86_16085.
* D-Glyceraldehyde 3-phosphate + D-Fructose 6-phosphate <=> D-Erythrose 4-phosphate + D-Xylulose 5-phosphate. D-Fructose 6-phosphate + D-Glyceraldehyde 3-phosphate <=> D-Erythrose 4-phosphate + D-Xylulose 5-phosphate (R01067, EC 2.2.1.1). Catalysed by transketolase: LI86_04310, LI86_07040, LI86_17940, LI86_17945, LI86_19105, LI86_19110.
* D-Glyceraldehyde 3-phosphate + Sedoheptulose 7-phosphate <=> D-Xylulose 5-phosphate + D-Ribose 5-phosphate. Sedoheptulose 7-phosphate + D-Glyceraldehyde 3-phosphate <=> D-Ribose 5-phosphate + D-Xylulose 5-phosphate (R01641, EC 2.2.1.1). Catalysed by transketolase: LI86_04310, LI86_07040, LI86_17940, LI86_17945, LI86_19105, LI86_19110.
* D-Ribose 5-phosphate <=> 5-Phospho-alpha-D-ribose 1-diphosphate. ATP + D-Ribose 5-phosphate <=> AMP + 5-Phospho-alpha-D-ribose 1-diphosphate (R01049, EC 2.7.6.1). Catalysed by ribose-phosphate pyrophosphokinase: LI86_10125.
* D-Ribose 5-phosphate <=> D-Ribulose 5-phosphate (R01056, EC 5.3.1.6). Catalysed by ribose 5-phosphate isomerase A: LI86_04355.
* D-Glyceraldehyde 3-phosphate + Sedoheptulose 7-phosphate <=> D-Erythrose 4-phosphate + D-Fructose 6-phosphate. Sedoheptulose 7-phosphate + D-Glyceraldehyde 3-phosphate <=> D-Erythrose 4-phosphate + D-Fructose 6-phosphate (R08575, EC 2.2.1.2). Catalysed by transaldolase: LI86_07045, LI86_22735.
* D-Fructose 6-phosphate <=> D-Fructose 1,6-bisphosphate. D-Fructose 1,6-bisphosphate + H2O <=> D-Fructose 6-phosphate + Orthophosphate (R00762, EC 3.1.3.11). Catalysed by fructose-1,6-bisphosphatase II: LI86_00560; fructose-1,6-bisphosphatase I: LI86_24025.
* L-2-Aminoadipate <=> 2-Oxoadipate. L-2-Aminoadipate + 2-Oxoglutarate <=> 2-Oxoadipate + L-Glutamate (R01939, EC 2.6.1.39). Catalysed by 2-aminoadipate transaminase: LI86_03710.
* 2-Oxoadipate <=> Glutaryl-CoA. 2-Oxoadipate + CoA + NAD+ <=> Glutaryl-CoA + CO2 + NADH + H+ (R01933, EC 1.2.1.-). Catalysed by dihydrolipoyl dehydrogenase: LI86_21335, LI86_22130; 2-oxoglutarate dehydrogenase E2 component (dihydrolipoamide succinyltransferase): LI86_18405.
* Indole <=> L-Tryptophan. L-Serine + Indole <=> L-Tryptophan + H2O (R00674, EC 4.2.1.20). Catalysed by tryptophan synthase alpha chain: LI86_15710; tryptophan synthase beta chain: LI86_15705.
* S-Adenosyl-L-methionine <=> S-Adenosylmethioninamine. S-Adenosyl-L-methionine + H+ <=> S-Adenosylmethioninamine + CO2 (R00178, EC 4.1.1.50). Catalysed by S-adenosylmethionine decarboxylase: LI86_22095.
* Shikimate <=> 3-Dehydroshikimate. Shikimate + PQQ <=> 3-Dehydroshikimate + PQQH2 (R02415, EC 1.1.5.8). Catalysed by quinate dehydrogenase (quinone): LI86_11620.
* L-Arginine <=> Agmatine. L-Arginine <=> Agmatine + CO2 (R00566, EC 4.1.1.19). Catalysed by arginine decarboxylase: LI86_04215.
* Agmatine <=> Putrescine. Agmatine + H2O <=> Putrescine + Urea (R01157, EC 3.5.3.11). Catalysed by agmatinase: LI86_04220.
* Prephenate <=> 3-(4-Hydroxyphenyl)pyruvate. Prephenate + NAD+ <=> 3-(4-Hydroxyphenyl)pyruvate + CO2 + NADH + H+ (R01728, EC 1.3.1.12). Catalysed by chorismate mutase / prephenate dehydrogenase: tyrA.
* Isocitrate <=> Oxalosuccinate. Isocitrate + NADP+ <=> Oxalosuccinate + NADPH + H+ (R01899, EC 1.1.1.42). Catalysed by isocitrate dehydrogenase: LI86_16375.
* Oxalosuccinate <=> 2-Oxoglutarate. Oxalosuccinate <=> 2-Oxoglutarate + CO2 (R00268, EC 1.1.1.42). Catalysed by isocitrate dehydrogenase: LI86_16375.
* (S)-Malate <=> Oxaloacetate. (S)-Malate + Quinone <=> Oxaloacetate + Hydroquinone (R00361, EC 1.1.5.4). Catalysed by malate dehydrogenase (quinone): LI86_07945, LI86_13825.
* (S)-Malate <=> Fumarate. (S)-Malate <=> Fumarate + H2O (R01082, EC 4.2.1.2). Catalysed by fumarate hydratase D: LI86_10720; fumarate hydratase, class I: LI86_13870, LI86_14035; fumarate hydratase, class II: fumC (LI86_14030).
* D-Glucose 1-phosphate <=> alpha-D-Glucose 6-phosphate (R00959, EC 5.4.2.2). Catalysed by phosphoglucomutase: LI86_18530.
* alpha-D-Glucose 6-phosphate <=> beta-D-Glucose 6-phosphate (R02739, EC 5.1.3.15, 5.3.1.9). Catalysed by glucose-6-phosphate 1-epimerase: LI86_16090; glucose-6-phosphate isomerase: pgi (LI86_25190).
* beta-D-Glucose 6-phosphate <=> D-Glucono-1,5-lactone 6-phosphate. beta-D-Glucose 6-phosphate + NADP+ <=> D-Glucono-1,5-lactone 6-phosphate + NADPH + H+ (R02736, EC 1.1.1.363, 1.1.1.49). Catalysed by glucose-6-phosphate 1-dehydrogenase: LI86_09425.
* D-Glucono-1,5-lactone 6-phosphate <=> 6-Phospho-D-gluconate. D-Glucono-1,5-lactone 6-phosphate + H2O <=> 6-Phospho-D-gluconate (R02035, EC 3.1.1.31). Catalysed by 6-phosphogluconolactonase: LI86_18200, LI86_23940.
* 6-Phospho-D-gluconate <=> D-Ribulose 5-phosphate. 6-Phospho-D-gluconate + NADP+ <=> D-Ribulose 5-phosphate + CO2 + NADPH + H+ (R01528, EC 1.1.1.44). Catalysed by 6-phosphogluconate dehydrogenase: LI86_08590.
* 6-Phospho-D-gluconate <=> D-Ribulose 5-phosphate. 6-Phospho-D-gluconate + NAD+ <=> D-Ribulose 5-phosphate + CO2 + NADH + H+ (R10221, EC 1.1.1.343). Catalysed by 6-phosphogluconate dehydrogenase: LI86_08590.
* beta-D-Glucose 6-phosphate <=> D-Glucono-1,5-lactone 6-phosphate. beta-D-Glucose 6-phosphate + NAD+ <=> D-Glucono-1,5-lactone 6-phosphate + NADH + H+ (R10907, EC 1.1.1.363). Catalysed by glucose-6-phosphate 1-dehydrogenase: LI86_09425.
* alpha-D-Glucose 6-phosphate <=> beta-D-Fructose 6-phosphate (R02740, EC 5.3.1.9). Catalysed by glucose-6-phosphate isomerase: pgi.
* alpha-D-Glucose 6-phosphate <=> D-Fructose 6-phosphate (R13199, EC 5.3.1.9). Catalysed by glucose-6-phosphate isomerase: pgi.
* D-Glucose 1-phosphate <=> D-Glucose 6-phosphate (R08639, EC 5.4.2.2). Catalysed by phosphoglucomutase: LI86_18530.
* D-Glucose 6-phosphate <=> D-Glucose. ATP + D-Glucose <=> ADP + D-Glucose 6-phosphate (R00299, EC 2.7.1.2). Catalysed by glucokinase: glk (LI86_07365).
* D-Gluconic acid <=> 6-Phospho-D-gluconate. ATP + D-Gluconic acid <=> ADP + 6-Phospho-D-gluconate (R01737, EC 2.7.1.12). Catalysed by gluconokinase: gntK (LI86_01605).
* D-Glucose <=> D-Glucono-1,5-lactone. D-Glucose + Ubiquinone <=> D-Glucono-1,5-lactone + Ubiquinol (R06620, EC 1.1.5.2). Catalysed by quinoprotein glucose dehydrogenase: LI86_22050.
* D-Glucose 6-phosphate <=> D-Fructose 6-phosphate (R00771, EC 5.3.1.9). Catalysed by glucose-6-phosphate isomerase: pgi.
* 1D-myo-Inositol 3-phosphate <=> myo-Inositol. 1D-myo-Inositol 3-phosphate + H2O <=> myo-Inositol + Orthophosphate (R01187, EC 3.1.3.25). Catalysed by myo-inositol-1(or 4)-monophosphatase: LI86_06720, LI86_18955, LI86_24960.
* myo-Inositol <=> 2,4,6/3,5-Pentahydroxycyclohexanone. myo-Inositol + NAD+ <=> 2,4,6/3,5-Pentahydroxycyclohexanone + NADH + H+ (R01183, EC 1.1.1.18). Catalysed by myo-inositol 2-dehydrogenase / D-chiro-inositol 1-dehydrogenase: LI86_19690, LI86_23715.
* Starch <=> D-Glucose 1-phosphate. Starch + Orthophosphate <=> Amylose + D-Glucose 1-phosphate (R02111, EC 2.4.1.1). Catalysed by glycogen phosphorylase: LI86_01645, LI86_01685; 4-alpha-glucanotransferase: malQ (LI86_01690); pullulanase: LI86_21890.
* Starch <=> Maltose + Dextrin. Starch <=> Dextrin + Maltose (R02112, EC 3.2.1.1). Catalysed by alpha-amylase: malS (LI86_00895), LI86_09150; maltose alpha-D-glucosyltransferase / alpha-amylase: LI86_12215.
* Maltodextrin <=> Maltose. Maltodextrin + H2O <=> Maltose (R11262, EC 3.2.1.1). Catalysed by alpha-amylase: malS, LI86_09150; maltose alpha-D-glucosyltransferase / alpha-amylase: LI86_12215.
* alpha,alpha-Trehalose <=> D-Glucose. alpha,alpha-Trehalose + H2O <=> 2 D-Glucose (R00010, EC 3.2.1.28). Catalysed by alpha,alpha-trehalase: treF (LI86_01260), treA (LI86_09775).
* L-Homoserine <=> O-Succinyl-L-homoserine. Succinyl-CoA + L-Homoserine <=> CoA + O-Succinyl-L-homoserine (R01777, EC 2.3.1.46). Catalysed by homoserine O-succinyltransferase/O-acetyltransferase: LI86_25285.
* O-Succinyl-L-homoserine <=> Succinate + L-Cystathionine. O-Succinyl-L-homoserine + L-Cysteine <=> L-Cystathionine + Succinate (R03260, EC 2.5.1.48). Catalysed by cystathionine gamma-synthase: LI86_26120.
* Succinate <=> Succinyl-CoA. ATP + Succinate + CoA <=> ADP + Orthophosphate + Succinyl-CoA (R00405, EC 6.2.1.5). Catalysed by succinyl-CoA synthetase alpha subunit: LI86_18395; succinyl-CoA synthetase beta subunit: sucC (LI86_18400).
* Succinate <=> Fumarate. Quinone + Succinate <=> Hydroquinone + Fumarate (R02164, EC 1.3.5.1). Catalysed by succinate dehydrogenase flavoprotein subunit: sdhA (LI86_18420); succinate dehydrogenase iron-sulfur subunit: sdhB (LI86_18415); succinate dehydrogenase cytochrome b subunit: sdhC (LI86_18430); succinate dehydrogenase membrane anchor subunit: sdhD (LI86_18425); succinate dehydrogenase flavoprotein subunit: LI86_24385; succinate dehydrogenase iron-sulfur subunit: LI86_24390; succinate dehydrogenase subunit C: LI86_24395; succinate dehydrogenase subunit D: LI86_24400.
* L-Threonine <=> Glycine. L-Threonine <=> Glycine + Acetaldehyde (R00751, EC 4.1.2.48). Catalysed by threonine aldolase: LI86_17530.
* L-Threonine <=> 2-Oxobutanoate. L-Threonine <=> 2-Oxobutanoate + Ammonia (R00996, EC 4.3.1.19). Catalysed by threonine dehydratase: LI86_09825, LI86_25925.
* Fe-coproporphyrin III <=> Coproporphyrin III. Fe-coproporphyrin III + 2 H+ <=> Coproporphyrin III + Fe2+ (R11329, EC 4.99.1.9). Catalysed by protoporphyrin/coproporphyrin ferrochelatase: LI86_20310.
* Aminofructose 6-phosphate <=> Iminoerythrose 4-phosphate. Aminofructose 6-phosphate + D-Ribose 5-phosphate <=> Iminoerythrose 4-phosphate + Sedoheptulose 7-phosphate (R06590, EC 2.2.1.1). Catalysed by transketolase: LI86_04310, LI86_07040, LI86_17940, LI86_17945, LI86_19105, LI86_19110.
* Cadaverine <=> 5-Aminopentanal. Cadaverine + H2O + Oxygen <=> 5-Aminopentanal + Ammonia + Hydrogen peroxide (R06740, EC 1.4.3.21). Catalysed by primary-amine oxidase: tynA.
* AMP <=> ADP. ATP + AMP <=> 2 ADP (R00127, EC 2.7.4.3). Catalysed by adenylate kinase: adk (LI86_20315).
* IMP <=> 1-(5'-Phosphoribosyl)-5-formamido-4-imidazolecarboxamide. IMP + H2O <=> 1-(5'-Phosphoribosyl)-5-formamido-4-imidazolecarboxamide (R01127, EC 3.5.4.10). Catalysed by phosphoribosylaminoimidazolecarboxamide formyltransferase / IMP cyclohydrolase: purH (LI86_25315).
* IMP <=> Xanthosine 5'-phosphate. IMP + NAD+ + H2O <=> Xanthosine 5'-phosphate + NADH + H+ (R01130, EC 1.1.1.205). Catalysed by IMP dehydrogenase: LI86_06855.
* Xanthosine 5'-phosphate <=> Xanthine. Xanthosine 5'-phosphate + Diphosphate <=> Xanthine + 5-Phospho-alpha-D-ribose 1-diphosphate (R02142, EC 2.4.2.22, 2.4.2.8). Catalysed by hypoxanthine phosphoribosyltransferase: LI86_22040; xanthine phosphoribosyltransferase: LI86_21430.
* Xanthosine 5'-phosphate <=> Xanthosine. Xanthosine 5'-phosphate + H2O <=> Xanthosine + Orthophosphate (R02719, EC 3.1.3.5). Catalysed by 5'-nucleotidase: LI86_18610; 5'/3'-nucleotidase: surE (LI86_05565); 5'-nucleotidase / UDP-sugar diphosphatase: ushA (LI86_20280).
* Xanthosine <=> Xanthine. Xanthosine + Orthophosphate <=> Xanthine + alpha-D-Ribose 1-phosphate (R02297, EC 2.4.2.1). Catalysed by purine-nucleoside phosphorylase: deoD (LI86_22860); purine/pyrimidine-nucleoside phosphorylase: LI86_20940.
* L-Asparagine <=> L-Aspartate. ATP + L-Aspartate + Ammonia <=> AMP + Diphosphate + L-Asparagine (R00483, EC 6.3.1.1). Catalysed by aspartate--ammonia ligase: LI86_26555.
* L-Asparagine <=> L-Aspartate. L-Asparagine + H2O <=> L-Aspartate + Ammonia (R00485, EC 3.5.1.1). Catalysed by L-asparaginase: ansA (LI86_16015), LI86_16260; L-asparaginase / beta-aspartyl-peptidase: LI86_17760.
* Sulfate <=> Adenylyl sulfate. ATP + Sulfate <=> Diphosphate + Adenylyl sulfate (R00529, EC 2.7.7.4). Catalysed by sulfate adenylyltransferase subunit 1: cysN (LI86_05530); sulfate adenylyltransferase subunit 2: LI86_05525.
* L-Asparagine <=> L-Aspartate. ATP + L-Aspartate + L-Glutamine + H2O <=> AMP + Diphosphate + L-Asparagine + L-Glutamate (R00578, EC 6.3.5.4). Catalysed by asparagine synthase (glutamine-hydrolysing): asnB (LI86_18615).
* N-Acetylornithine <=> L-Ornithine. N-Acetylornithine + H2O <=> Acetate + L-Ornithine (R00669, EC 3.5.1.16). Catalysed by acetylornithine deacetylase: LI86_26055.
* (S)-Lactate <=> Pyruvate. (S)-Lactate + NAD+ <=> Pyruvate + NADH + H+ (R00703, EC 1.1.1.27). Catalysed by L-lactate dehydrogenase: ldh (LI86_13350).
* Ethanol <=> Acetaldehyde. Ethanol + NADP+ <=> Acetaldehyde + NADPH + H+ (R00746, EC 1.1.1.2). Catalysed by alcohol/geraniol dehydrogenase (NADP+): LI86_23675; alcohol dehydrogenase (NADP+): LI86_00435.
* Ethanol <=> Acetaldehyde. Ethanol + NAD+ <=> Acetaldehyde + NADH + H+ (R00754, EC 1.1.1.1). Catalysed by alcohol dehydrogenase: LI86_26260; S-(hydroxymethyl)glutathione dehydrogenase / alcohol dehydrogenase: LI86_11615; alcohol dehydrogenase: LI86_07100; acetaldehyde dehydrogenase / alcohol dehydrogenase: LI86_10335; alcohol dehydrogenase, propanol-preferring: adhP (LI86_12130).
* 5-Phosphoribosylamine <=> 5-Phospho-alpha-D-ribose 1-diphosphate. 5-Phosphoribosylamine + Diphosphate + L-Glutamate <=> L-Glutamine + 5-Phospho-alpha-D-ribose 1-diphosphate + H2O (R01072, EC 2.4.2.14). Catalysed by amidophosphoribosyltransferase: LI86_07555.
* L-Leucine <=> 4-Methyl-2-oxopentanoate. L-Leucine + 2-Oxoglutarate <=> 4-Methyl-2-oxopentanoate + L-Glutamate (R01090, EC 2.6.1.42). Catalysed by branched-chain amino acid aminotransferase: LI86_25935.
* Phenyllactate <=> Phenylpyruvate. Phenyllactate + NAD+ <=> Phenylpyruvate + NADH + H+ (R01370, EC 1.1.1.237). Catalysed by hydroxycarboxylate dehydrogenase B: LI86_10940.
* Phenyllactate <=> Phenylpyruvate. Phenyllactate + NADP+ <=> Phenylpyruvate + NADPH + H+ (R01371, EC 1.1.1.237). Catalysed by hydroxycarboxylate dehydrogenase B: LI86_10940.
* alpha-D-Glucose <=> beta-D-Glucose (R01602, EC 5.1.3.3). Catalysed by aldose 1-epimerase: galM (LI86_18260).
* beta-D-Glucose <=> beta-D-Glucose 6-phosphate. ATP + beta-D-Glucose <=> ADP + beta-D-Glucose 6-phosphate (R01600, EC 2.7.1.2). Catalysed by glucokinase: glk.
* Apo-[acyl-carrier protein] <=> Acyl-carrier protein. CoA + Apo-[acyl-carrier protein] <=> Adenosine 3',5'-bisphosphate + Acyl-carrier protein (R01625, EC 2.7.8.7). Catalysed by holo-[acyl-carrier protein] synthase: acpS (LI86_06600); enterobactin synthetase component D / holo-[acyl-carrier protein] synthase: LI86_19100.
* alpha-D-Glucose <=> alpha-D-Glucose 6-phosphate. ATP + alpha-D-Glucose <=> ADP + alpha-D-Glucose 6-phosphate (R01786, EC 2.7.1.2). Catalysed by glucokinase: glk.
* (S)-3-Hydroxybutanoyl-CoA <=> Acetoacetyl-CoA. (S)-3-Hydroxybutanoyl-CoA + NAD+ <=> Acetoacetyl-CoA + NADH + H+ (R01975, EC 1.1.1.35). Catalysed by 3-hydroxyacyl-CoA dehydrogenase / enoyl-CoA hydratase / 3-hydroxybutyryl-CoA epimerase: fadJ (LI86_07450); 3-hydroxyacyl-CoA dehydrogenase / enoyl-CoA hydratase / 3-hydroxybutyryl-CoA epimerase / enoyl-CoA isomerase: fadB (LI86_25560).
* N-Acetylornithine <=> N-Acetyl-L-glutamate 5-semialdehyde. N-Acetylornithine + 2-Oxoglutarate <=> N-Acetyl-L-glutamate 5-semialdehyde + L-Glutamate (R02283, EC 2.6.1.11). Catalysed by acetylornithine/N-succinyldiaminopimelate aminotransferase: argD (LI86_01905).
* Prunasin <=> Mandelonitrile. Prunasin + H2O <=> Mandelonitrile + D-Glucose (R02558, EC 3.2.1.21). Catalysed by beta-glucosidase: LI86_08250.
* (R,R)-Butane-2,3-diol <=> (R)-Acetoin. (R,R)-Butane-2,3-diol + NAD+ <=> (R)-Acetoin + NADH + H+ (R02946, EC 1.1.1.4). Catalysed by meso-butanediol dehydrogenase / (S,S)-butanediol dehydrogenase / diacetyl reductase: LI86_11065, LI86_19145.
* Prunasin <=> Amygdalin. Prunasin + D-Glucose <=> Amygdalin + H2O (R02985, EC 3.2.1.21). Catalysed by beta-glucosidase: LI86_08250.
* (S)-3-Hydroxybutanoyl-CoA <=> Crotonoyl-CoA. (S)-3-Hydroxybutanoyl-CoA <=> Crotonoyl-CoA + H2O (R03026, EC 4.2.1.17). Catalysed by enoyl-CoA hydratase: LI86_14255; 3-hydroxyacyl-CoA dehydrogenase / enoyl-CoA hydratase / 3-hydroxybutyryl-CoA epimerase: fadJ; 3-hydroxyacyl-CoA dehydrogenase / enoyl-CoA hydratase / 3-hydroxybutyryl-CoA epimerase / enoyl-CoA isomerase: fadB.
* (R)-3-(4-Hydroxyphenyl)lactate <=> 3-(4-Hydroxyphenyl)pyruvate. (R)-3-(4-Hydroxyphenyl)lactate + NAD+ <=> 3-(4-Hydroxyphenyl)pyruvate + NADH + H+ (R03337, EC 1.1.1.237). Catalysed by hydroxycarboxylate dehydrogenase B: LI86_10940.
* (R)-3-(4-Hydroxyphenyl)lactate <=> 3-(4-Hydroxyphenyl)pyruvate. (R)-3-(4-Hydroxyphenyl)lactate + NADP+ <=> 3-(4-Hydroxyphenyl)pyruvate + NADPH + H+ (R03339, EC 1.1.1.237). Catalysed by hydroxycarboxylate dehydrogenase B: LI86_10940.
* (S,S)-Butane-2,3-diol <=> (S)-Acetoin. (S,S)-Butane-2,3-diol + NAD+ <=> (S)-Acetoin + NADH + H+ (R03707, EC 1.1.1.76). Catalysed by meso-butanediol dehydrogenase / (S,S)-butanediol dehydrogenase / diacetyl reductase: LI86_11065, LI86_19145.
* 5-Phosphoribosylamine <=> 5'-Phosphoribosylglycinamide. ATP + 5-Phosphoribosylamine + Glycine <=> ADP + Orthophosphate + 5'-Phosphoribosylglycinamide (R04144, EC 6.3.4.13). Catalysed by phosphoribosylamine---glycine ligase: LI86_25320.
* 5'-Phosphoribosylglycinamide <=> 5'-Phosphoribosyl-N-formylglycinamide. 10-Formyltetrahydrofolate + 5'-Phosphoribosylglycinamide <=> Tetrahydrofolate + 5'-Phosphoribosyl-N-formylglycinamide (R04325, EC 2.1.2.2). Catalysed by phosphoribosylglycinamide formyltransferase 1: purN (LI86_06905).
* 5'-Phosphoribosyl-N-formylglycinamide <=> 2-(Formamido)-N1-(5'-phosphoribosyl)acetamidine. ATP + 5'-Phosphoribosyl-N-formylglycinamide + L-Glutamine + H2O <=> ADP + Orthophosphate + 2-(Formamido)-N1-(5'-phosphoribosyl)acetamidine + L-Glutamate (R04463, EC 6.3.5.3). Catalysed by phosphoribosylformylglycinamidine synthase: LI86_06635.
* 2-(Formamido)-N1-(5'-phosphoribosyl)acetamidine <=> Aminoimidazole ribotide. ATP + 2-(Formamido)-N1-(5'-phosphoribosyl)acetamidine <=> ADP + Orthophosphate + Aminoimidazole ribotide (R04208, EC 6.3.3.1). Catalysed by phosphoribosylformylglycinamidine cyclo-ligase: LI86_06910.
* Aminoimidazole ribotide <=> 5-Carboxyamino-1-(5-phospho-D-ribosyl)imidazole. ATP + Aminoimidazole ribotide + HCO3- <=> ADP + Orthophosphate + 5-Carboxyamino-1-(5-phospho-D-ribosyl)imidazole (R07404, EC 6.3.4.18). Catalysed by 5-(carboxyamino)imidazole ribonucleotide synthase: LI86_20195.
* 5-Carboxyamino-1-(5-phospho-D-ribosyl)imidazole <=> 1-(5-Phospho-D-ribosyl)-5-amino-4-imidazolecarboxylate (R07405, EC 5.4.99.18). Catalysed by 5-(carboxyamino)imidazole ribonucleotide mutase: purE (LI86_20190).
* 1-(5-Phospho-D-ribosyl)-5-amino-4-imidazolecarboxylate <=> 1-(5'-Phosphoribosyl)-5-amino-4-(N-succinocarboxamide)-imidazole. ATP + 1-(5-Phospho-D-ribosyl)-5-amino-4-imidazolecarboxylate + L-Aspartate <=> ADP + Orthophosphate + 1-(5'-Phosphoribosyl)-5-amino-4-(N-succinocarboxamide)-imidazole (R04591, EC 6.3.2.6). Catalysed by phosphoribosylaminoimidazole-succinocarboxamide synthase: LI86_06985.
* 1-(5'-Phosphoribosyl)-5-amino-4-(N-succinocarboxamide)-imidazole <=> 1-(5'-Phosphoribosyl)-5-amino-4-imidazolecarboxamide. 1-(5'-Phosphoribosyl)-5-amino-4-(N-succinocarboxamide)-imidazole <=> Fumarate + 1-(5'-Phosphoribosyl)-5-amino-4-imidazolecarboxamide (R04559, EC 4.3.2.2). Catalysed by adenylosuccinate lyase: LI86_16400.
* 1-(5'-Phosphoribosyl)-5-amino-4-imidazolecarboxamide <=> 1-(5'-Phosphoribosyl)-5-formamido-4-imidazolecarboxamide. 10-Formyltetrahydrofolate + 1-(5'-Phosphoribosyl)-5-amino-4-imidazolecarboxamide <=> Tetrahydrofolate + 1-(5'-Phosphoribosyl)-5-formamido-4-imidazolecarboxamide (R04560, EC 2.1.2.3). Catalysed by phosphoribosylaminoimidazolecarboxamide formyltransferase / IMP cyclohydrolase: purH.
* 5'-Phosphoribosylglycinamide <=> 5'-Phosphoribosyl-N-formylglycinamide. Formate + ATP + 5'-Phosphoribosylglycinamide <=> ADP + Orthophosphate + 5'-Phosphoribosyl-N-formylglycinamide (R06974, EC 6.3.1.21). Catalysed by phosphoribosylglycinamide formyltransferase 2: LI86_09440.
* (2S,3S)-3-Hydroxy-2-methylbutanoyl-CoA <=> 2-Methylacetoacetyl-CoA. (2S,3S)-3-Hydroxy-2-methylbutanoyl-CoA + NAD+ <=> 2-Methylacetoacetyl-CoA + NADH + H+ (R04203, EC 1.1.1.35). Catalysed by 3-hydroxyacyl-CoA dehydrogenase / enoyl-CoA hydratase / 3-hydroxybutyryl-CoA epimerase: fadJ; 3-hydroxyacyl-CoA dehydrogenase / enoyl-CoA hydratase / 3-hydroxybutyryl-CoA epimerase / enoyl-CoA isomerase: fadB.
* (2S,3S)-3-Hydroxy-2-methylbutanoyl-CoA <=> 2-Methylbut-2-enoyl-CoA. (2S,3S)-3-Hydroxy-2-methylbutanoyl-CoA <=> 2-Methylbut-2-enoyl-CoA + H2O (R04204, EC 4.2.1.17). Catalysed by enoyl-CoA hydratase: LI86_14255; 3-hydroxyacyl-CoA dehydrogenase / enoyl-CoA hydratase / 3-hydroxybutyryl-CoA epimerase: fadJ; 3-hydroxyacyl-CoA dehydrogenase / enoyl-CoA hydratase / 3-hydroxybutyryl-CoA epimerase / enoyl-CoA isomerase: fadB.
* 2-Octaprenyl-6-methoxy-1,4-benzoquinone <=> 2-Octaprenyl-3-methyl-6-methoxy-1,4-benzoquinone. 2-Octaprenyl-6-methoxy-1,4-benzoquinone + S-Adenosyl-L-methionine <=> 2-Octaprenyl-3-methyl-6-methoxy-1,4-benzoquinone + S-Adenosyl-L-homocysteine (R04990). Catalysed by demethylmenaquinone methyltransferase / 2-methoxy-6-polyprenyl-1,4-benzoquinol methylase: ubiE.
* 2-Octaprenyl-3-methyl-5-hydroxy-6-methoxy-1,4-benzoquinone <=> Ubiquinone-8. 2-Octaprenyl-3-methyl-5-hydroxy-6-methoxy-1,4-benzoquinone + S-Adenosyl-L-methionine <=> Ubiquinone-8 + S-Adenosyl-L-homocysteine (R05614, EC 2.1.1.64). Catalysed by 2-polyprenyl-6-hydroxyphenyl methylase / 3-demethylubiquinone-9 3-methyltransferase: LI86_07875.
* Ethanol <=> Acetaldehyde. Ethanol + Ubiquinone <=> Acetaldehyde + Ubiquinol (R09479, EC 1.1.5.5). Catalysed by alcohol dehydrogenase (quinone), cytochrome c subunit: LI86_10985.
* meso-2,3-Butanediol <=> (R)-Acetoin. meso-2,3-Butanediol + NAD+ <=> (R)-Acetoin + NADH + H+ (R10505, EC 1.1.1.-). Catalysed by meso-butanediol dehydrogenase / (S,S)-butanediol dehydrogenase / diacetyl reductase: LI86_11065, LI86_19145.
* Links Sinigrin and Sinigrin-6-phosphate. Sinigrin + Protein N(pi)-phospho-L-histidine <=> Sinigrin-6-phosphate + Protein histidine (R13791, EC 2.7.1.-). Catalysed by beta-glucoside PTS system EIICBA component: LI86_08205.
* UDP-glucose <=> D-Glucose 1-phosphate. UTP + D-Glucose 1-phosphate <=> Diphosphate + UDP-glucose (R00289, EC 2.7.7.9). Catalysed by UTP--glucose-1-phosphate uridylyltransferase: LI86_08515, LI86_10315.
* D-Fructose <=> D-Fructose 6-phosphate. ATP + D-Fructose <=> ADP + D-Fructose 6-phosphate (R00760, EC 2.7.1.4). Catalysed by fructokinase: LI86_05715, LI86_19635, LI86_20930.
* Sucrose <=> D-Fructose. Sucrose + H2O <=> D-Fructose + D-Glucose (R00801, EC 3.2.1.20, 3.2.1.26). Catalysed by alpha-glucosidase: LI86_17805, LI86_20895; beta-fructofuranosidase: LI86_04820, LI86_19650.
* UDP-glucose <=> alpha,alpha'-Trehalose 6-phosphate. UDP-glucose + alpha-D-Glucose 6-phosphate <=> UDP + alpha,alpha'-Trehalose 6-phosphate (R02737, EC 2.4.1.15). Catalysed by trehalose 6-phosphate synthase: LI86_09295.
* alpha,alpha'-Trehalose 6-phosphate <=> alpha,alpha-Trehalose. alpha,alpha'-Trehalose 6-phosphate + H2O <=> alpha,alpha-Trehalose + Orthophosphate (R02778, EC 3.1.3.12). Catalysed by trehalose 6-phosphate phosphatase: LI86_09290.
* Enzyme N6-(dihydrolipoyl)lysine + NAD+ <=> Enzyme N6-(lipoyl)lysine + NADH + H+ (R07618, EC 1.8.1.4). Catalysed by dihydrolipoyl dehydrogenase: LI86_21335, LI86_22130.
* Sinigrin-6-phosphate + H2O <=> Allyl isothiocyanate + Sulfate + D-Glucose 6-phosphate (R13792, EC 3.2.1.86). Catalysed by 6-phospho-beta-glucosidase: LI86_04440, LI86_04880, LI86_05750, LI86_05835, LI86_06920, LI86_08210, LI86_17835.

Other genes on the map
* glpE (LI86_01665): thiosulfate sulfurtransferase [K02439; EC 2.8.1.1]
* LI86_16630: phosphate acyltransferase [K03621; EC 2.3.1.274]
* LI86_02905: hypothetical protein [K24843]

Modules complete in this genome
* Valine/isoleucine biosynthesis, pyruvate => valine / 2-oxobutanoate => isoleucine (M00019)
* Cysteine biosynthesis, serine => cysteine (M00021)
* Shikimate pathway, phosphoenolpyruvate + erythrose-4P => chorismate (M00022)
* Tryptophan biosynthesis, chorismate => tryptophan (M00023)
* Phenylalanine biosynthesis, chorismate => phenylpyruvate => phenylalanine (M00024)
* Riboflavin biosynthesis, plants and bacteria, GTP => riboflavin/FMN/FAD (M00125)
* C10-C20 isoprenoid biosynthesis, bacteria (M00364)
* Histidine biosynthesis, PRPP => histidine (M00026)
* Glyoxylate cycle (M00012)
* Menaquinone biosynthesis, chorismate (+ polyprenyl-PP) => menaquinol (M00116)
* Ubiquinone biosynthesis, prokaryotes, chorismate (+ polyprenyl-PP) => ubiquinol (M00117)
* Pantothenate biosynthesis, valine/L-aspartate => pantothenate (M00119)
* Threonine biosynthesis, aspartate => homoserine => threonine (M00018)
* Heme biosynthesis, plants and bacteria, glutamate => heme (M00121)
* C5 isoprenoid biosynthesis, non-mevalonate pathway (M00096)
* Leucine biosynthesis, 2-oxoisovalerate => 2-oxoisocaproate (M00432)
* Siroheme biosynthesis, glutamyl-tRNA => siroheme (M00846)
* Ubiquinone biosynthesis, O2-independent, prokaryotes, chorismate (+ polyprenyl-PP) => ubiquinol (M00989)
